Pathway: Biosynthesis of secondary metabolites - Haloterrigena alkaliphila (part 2 of 2)
KEGG pathway hakz01110
Organism: Haloterrigena alkaliphila (Prokaryotes > Archaea > Methanobacteriota > Haloterrigena)
Derived from the reference map by orthology, which does not show that the pathway is active here.

[Further reactions]
D-Glucose 1-phosphate <=> dTDP-glucose. dTTP + D-Glucose 1-phosphate <=> Diphosphate + dTDP-glucose (R02328, EC 2.7.7.24). Catalysed by glucose-1-phosphate thymidylyltransferase: J0X25_01360, J0X25_12560, J0X25_13655; UDP-N-acetylglucosamine diphosphorylase / glucose-1-phosphate thymidylyltransferase / UDP-N-acetylgalactosamine diphosphorylase / glucosamine-1-phosphate N-acetyltransferase / galactosamine-1-phosphate N-acetyltransferase: J0X25_12685, J0X25_20995.
L-Arogenate <=> L-Phenylalanine. L-Arogenate <=> L-Phenylalanine + H2O + CO2 (R00691, EC 4.2.1.51). Catalysed by prephenate dehydratase: pheA.
trans,trans-Farnesyl diphosphate <=> di-trans,poly-cis-Undecaprenyl diphosphate. trans,trans-Farnesyl diphosphate + 8 Isopentenyl diphosphate <=> di-trans,poly-cis-Undecaprenyl diphosphate + 8 Diphosphate (R06447, EC 2.5.1.31). Catalysed by undecaprenyl diphosphate synthase: J0X25_04450.
Acetyl-CoA <=> Malonyl-CoA. ATP + Acetyl-CoA + HCO3- <=> ADP + Orthophosphate + Malonyl-CoA (R00742, EC 6.4.1.2). Catalysed by acetyl-CoA/propionyl-CoA/long-chain acyl-CoA carboxylase, biotin carboxylase, biotin carboxyl carrier protein: J0X25_15420; acetyl-CoA/propionyl-CoA carboxylase carboxyl transferase subunit: J0X25_15450; acetyl-CoA/propionyl-CoA carboxylase, PccX subunit: J0X25_15445.
Acetaldehyde <=> Acetate. Acetaldehyde + NAD+ + H2O <=> Acetate + NADH + H+ (R00710, EC 1.2.1.3). Catalysed by aldehyde dehydrogenase (NAD+): J0X25_02495, J0X25_04470, J0X25_12690, J0X25_16275.
Acetate <=> Acetyl-CoA. ATP + Acetate + CoA <=> AMP + Diphosphate + Acetyl-CoA (R00235, EC 6.2.1.1). Catalysed by acetyl-CoA synthetase: J0X25_02675, acs (J0X25_11950), acs (J0X25_11960), J0X25_13495, J0X25_16560, J0X25_19045, J0X25_19050.
Propanoyl-CoA + Acetyl-CoA <=> 2-Methylacetoacetyl-CoA. Propanoyl-CoA + Acetyl-CoA <=> CoA + 2-Methylacetoacetyl-CoA (R00927, EC 2.3.1.16). Catalysed by acetyl-CoA acyltransferase: J0X25_18220, J0X25_08455, J0X25_09920, J0X25_14050, J0X25_19055.
Malonyl-CoA <=> Dodecanoyl-[acyl-carrier protein]. Malonyl-CoA + Acetyl-CoA <=> Dodecanoyl-[acyl-carrier protein] (R11671). Catalysed by 3-oxoacyl-[acyl-carrier protein] reductase: fabG (J0X25_00510), J0X25_02565, J0X25_02725, J0X25_03020, J0X25_04405, J0X25_12055, J0X25_18190.
L-Aspartate <=> Oxaloacetate. L-Aspartate + 2-Oxoglutarate <=> Oxaloacetate + L-Glutamate (R00355, EC 2.6.1.1). Catalysed by aspartate aminotransferase: J0X25_12965, J0X25_16720.
Oxaloacetate <=> Phosphoenolpyruvate. ATP + Oxaloacetate <=> ADP + Phosphoenolpyruvate + CO2 (R00341, EC 4.1.1.49). Catalysed by phosphoenolpyruvate carboxykinase (ATP): J0X25_14415.
Glycerone phosphate <=> sn-Glycerol 1-phosphate. sn-Glycerol 1-phosphate + NAD+ <=> Glycerone phosphate + NADH + H+ (R05679, EC 1.1.1.261). Catalysed by glycerol-1-phosphate dehydrogenase [NAD(P)+]: J0X25_03385.
sn-Glycerol 1-phosphate <=> 3-(O-Geranylgeranyl)-sn-glycerol 1-phosphate. Geranylgeranyl diphosphate + sn-Glycerol 1-phosphate <=> Diphosphate + 3-(O-Geranylgeranyl)-sn-glycerol 1-phosphate (R04158, EC 2.5.1.41). Catalysed by phosphoglycerol geranylgeranyltransferase: J0X25_01645, J0X25_13355.
3-(O-Geranylgeranyl)-sn-glycerol 1-phosphate <=> 2,3-Bis-(O-geranylgeranyl)-sn-glycerol 1-phosphate. Geranylgeranyl diphosphate + 3-(O-Geranylgeranyl)-sn-glycerol 1-phosphate <=> Diphosphate + 2,3-Bis-(O-geranylgeranyl)-sn-glycerol 1-phosphate (R04520, EC 2.5.1.42). Catalysed by geranylgeranylglycerol-phosphate geranylgeranyltransferase: J0X25_12365.
2,3-Bis-(O-geranylgeranyl)-sn-glycerol 1-phosphate <=> CDP-2,3-bis-(O-geranylgeranyl)-sn-glycerol. CTP + 2,3-Bis-(O-geranylgeranyl)-sn-glycerol 1-phosphate <=> Diphosphate + CDP-2,3-bis-(O-geranylgeranyl)-sn-glycerol (R08966, EC 2.7.7.67). Catalysed by CDP-2,3-bis-(O-geranylgeranyl)-sn-glycerol synthase: J0X25_01340.
CDP-2,3-bis-(O-geranylgeranyl)-sn-glycerol <=> 2,3-Bis-(O-geranylgeranyl)-sn-glycero-1-phospho-L-serine. CDP-2,3-bis-(O-geranylgeranyl)-sn-glycerol + L-Serine <=> CMP + 2,3-Bis-(O-geranylgeranyl)-sn-glycero-1-phospho-L-serine (R10255, EC 2.7.8.38). Catalysed by archaetidylserine synthase: J0X25_14405.
2,3-Bis-(O-geranylgeranyl)-sn-glycerol 1-phosphate <=> 2,3-Bis-(O-phytanyl)-sn-glycerol 1-phosphate. 2,3-Bis-(O-phytanyl)-sn-glycerol 1-phosphate + 8 NAD+ <=> 2,3-Bis-(O-geranylgeranyl)-sn-glycerol 1-phosphate + 8 NADH + 8 H+ (R10325, EC 1.3.1.101). Catalysed by digeranylgeranylglycerophospholipid reductase: J0X25_02870, J0X25_13780.
2,3-Bis-(O-geranylgeranyl)-sn-glycerol 1-phosphate <=> 2,3-Bis-(O-phytanyl)-sn-glycerol 1-phosphate. 2,3-Bis-(O-phytanyl)-sn-glycerol 1-phosphate + 8 NADP+ <=> 2,3-Bis-(O-geranylgeranyl)-sn-glycerol 1-phosphate + 8 NADPH + 8 H+ (R10326, EC 1.3.1.101). Catalysed by digeranylgeranylglycerophospholipid reductase: J0X25_02870, J0X25_13780.
2,3-Bis-(O-geranylgeranyl)-sn-glycerol 1-phosphate <=> 2,3-Bis-(O-phytanyl)-sn-glycerol 1-phosphate. 2,3-Bis-(O-phytanyl)-sn-glycerol 1-phosphate + Acceptor <=> 2,3-Bis-(O-geranylgeranyl)-sn-glycerol 1-phosphate + Reduced acceptor (R10331, EC 1.3.7.11). Catalysed by digeranylgeranylglycerophospholipid reductase: J0X25_02870, J0X25_13780.
Glycerone phosphate <=> sn-Glycerol 1-phosphate. sn-Glycerol 1-phosphate + NADP+ <=> Glycerone phosphate + NADPH + H+ (R05680, EC 1.1.1.261). Catalysed by glycerol-1-phosphate dehydrogenase [NAD(P)+]: J0X25_03385.
Pyruvate <=> Phosphoenolpyruvate. ATP + Pyruvate + H2O <=> AMP + Phosphoenolpyruvate + Orthophosphate (R00199, EC 2.7.9.2). Catalysed by pyruvate, water dikinase: ppsA (J0X25_11225).
Pyruvate <=> Phosphoenolpyruvate. ATP + Pyruvate <=> ADP + Phosphoenolpyruvate (R00200, EC 2.7.1.40). Catalysed by pyruvate kinase: pyk (J0X25_11180).
Pyruvate <=> Acetyl-CoA. Pyruvate + CoA + NAD+ <=> Acetyl-CoA + CO2 + NADH + H+ (R00209, EC 1.2.1.104). Catalysed by pyruvate dehydrogenase E1 component subunit alpha: pdhA (J0X25_05815), pdhA (J0X25_09815); pyruvate dehydrogenase E1 component subunit beta: J0X25_05810, J0X25_09820; dihydrolipoyl dehydrogenase: lpdA; pyruvate dehydrogenase E2 component (dihydrolipoyllysine-residue acetyltransferase): J0X25_05805, J0X25_09830.
Pyruvate <=> Acetyl-CoA. 2 Reduced ferredoxin + Acetyl-CoA + CO2 + 2 H+ <=> 2 Oxidized ferredoxin + Pyruvate + CoA (R01196, EC 1.2.7.1, 1.2.7.11). Catalysed by pyruvate ferredoxin oxidoreductase alpha subunit: J0X25_14075; pyruvate ferredoxin oxidoreductase beta subunit: J0X25_14080; 2-oxoglutarate/2-oxoacid ferredoxin oxidoreductase subunit alpha: J0X25_16735; 2-oxoglutarate/2-oxoacid ferredoxin oxidoreductase subunit beta: J0X25_16730.
Sinapyl alcohol <=> Syringyl lignin (R03919, EC 1.11.1.21). Catalysed by catalase-peroxidase: katG (J0X25_11695).
Dopamine <=> 3,4-Dihydroxyphenylacetaldehyde. Dopamine + H2O + Oxygen <=> 3,4-Dihydroxyphenylacetaldehyde + Ammonia + Hydrogen peroxide (R04300, EC 1.4.3.21). Catalysed by primary-amine oxidase: J0X25_09220.
L-Tyrosine <=> 3-(4-Hydroxyphenyl)pyruvate. L-Tyrosine + 2-Oxoglutarate <=> 3-(4-Hydroxyphenyl)pyruvate + L-Glutamate (R00734, EC 2.6.1.1, 2.6.1.9). Catalysed by aspartate aminotransferase: J0X25_12965, J0X25_16720; histidinol-phosphate aminotransferase: hisC.
L-Tyrosine <=> Tyramine. L-Tyrosine <=> Tyramine + CO2 (R00736, EC 4.1.1.25). Catalysed by tyrosine decarboxylase / aspartate 1-decarboxylase: mfnA.
Coniferyl alcohol <=> Guaiacyl lignin (R02596, EC 1.11.1.21). Catalysed by catalase-peroxidase: katG.
4-Coumaryl alcohol <=> p-Hydroxyphenyl lignin (R04007, EC 1.11.1.21). Catalysed by catalase-peroxidase: katG.
L-Valine <=> 3-Methyl-2-oxobutanoic acid. L-Valine + H2O + NAD+ <=> 3-Methyl-2-oxobutanoic acid + Ammonia + NADH + H+ (R01434, EC 1.4.1.9). Catalysed by leucine dehydrogenase: J0X25_15000.
L-Isoleucine <=> (S)-3-Methyl-2-oxopentanoic acid. L-Isoleucine + NAD+ + H2O <=> (S)-3-Methyl-2-oxopentanoic acid + Ammonia + NADH + H+ (R02196, EC 1.4.1.9). Catalysed by leucine dehydrogenase: J0X25_15000.
2-Oxoglutarate <=> Succinyl-CoA. 2 Reduced ferredoxin + Succinyl-CoA + CO2 + 2 H+ <=> 2 Oxidized ferredoxin + 2-Oxoglutarate + CoA (R01197, EC 1.2.7.11, 1.2.7.3). Catalysed by 2-oxoglutarate/2-oxoacid ferredoxin oxidoreductase subunit alpha: J0X25_16735; 2-oxoglutarate/2-oxoacid ferredoxin oxidoreductase subunit beta: J0X25_16730.
2-Oxoglutarate <=> Succinyl-CoA. 2-Oxoglutarate + CoA + NAD+ <=> Succinyl-CoA + CO2 + NADH + H+ (R08549, EC 1.2.1.105). Catalysed by dihydrolipoyl dehydrogenase: lpdA.
L-Glutamate + L-Aspartate 4-semialdehyde <=> 2-Oxoglutarate + L-2,4-Diaminobutanoate (R06977, EC 2.6.1.76). Catalysed by diaminobutyrate-2-oxoglutarate transaminase: J0X25_01280.
Uroporphyrinogen I <=> Coproporphyrinogen I. Uroporphyrinogen I <=> Coproporphyrinogen I + 4 CO2 (R04972, EC 4.1.1.37). Catalysed by uroporphyrinogen decarboxylase: hemE.
Coproporphyrinogen III <=> Coproporphyrin III. Coproporphyrinogen III + 3 Oxygen <=> Coproporphyrin III + 3 Hydrogen peroxide (R04178, EC 1.3.3.15). Catalysed by protoporphyrinogen/coproporphyrinogen III oxidase: hemG.
Protoporphyrin <=> Magnesium protoporphyrin. ATP + Protoporphyrin + Magnesium cation + H2O <=> ADP + Orthophosphate + Magnesium protoporphyrin + 2 H+ (R03877, EC 6.6.1.1). Catalysed by magnesium chelatase subunit D: J0X25_12100.
Heme <=> Heme O. Heme + H2O + trans,trans-Farnesyl diphosphate <=> Heme O + Diphosphate (R07411, EC 2.5.1.141). Catalysed by heme o synthase: J0X25_12845.
Heme O <=> Heme A. Heme O + H2O + 2 Acceptor <=> Heme A + 2 Reduced acceptor (R07412, EC 1.17.99.9). Catalysed by heme a synthase: J0X25_17060.
3-Phospho-D-glycerate <=> 3-Phospho-D-glyceroyl phosphate. ATP + 3-Phospho-D-glycerate <=> ADP + 3-Phospho-D-glyceroyl phosphate (R01512, EC 2.7.2.3). Catalysed by phosphoglycerate kinase: J0X25_14825.
3-Phospho-D-glycerate <=> 3-Phosphonooxypyruvate. 3-Phospho-D-glycerate + NAD+ <=> 3-Phosphonooxypyruvate + NADH + H+ (R01513, EC 1.1.1.95). Catalysed by D-3-phosphoglycerate dehydrogenase / 2-oxoglutarate reductase: serA (J0X25_06895).
L-Serine <=> Pyruvate. L-Serine <=> Pyruvate + Ammonia (R00220, EC 4.3.1.19). Catalysed by threonine dehydratase: ilvA (J0X25_01310), ilvA (J0X25_02905).
L-Serine <=> O-Phospho-L-serine. O-Phospho-L-serine + H2O <=> L-Serine + Orthophosphate (R00582, EC 3.1.3.3). Catalysed by phosphoserine phosphatase: serB (J0X25_06875).
L-Cystathionine <=> L-Cysteine. L-Cystathionine + H2O <=> L-Cysteine + Ammonia + 2-Oxobutanoate (R01001, EC 4.4.1.1). Catalysed by cystathionine gamma-lyase: J0X25_00885.
2-(2'-Methylthio)ethylmalic acid <=> 3-(2'-Methylthio)ethylmalic acid (R08620, EC 4.2.1.170). Catalysed by 3-isopropylmalate/(R)-2-methylmalate dehydratase large subunit: leuC.
2-Oxo-5-methylthiopentanoic acid <=> Homomethionine. 2-Oxo-5-methylthiopentanoic acid + L-Amino acid <=> Homomethionine + 2-Oxo acid (R08622, EC 2.6.1.-). Catalysed by branched-chain amino acid aminotransferase: J0X25_01655, J0X25_13690.
L-Homocysteine <=> L-Methionine. 5-Methyltetrahydropteroyltri-L-glutamate + L-Homocysteine <=> Tetrahydropteroyltri-L-glutamate + L-Methionine (R04405, EC 2.1.1.14). Catalysed by 5-methyltetrahydropteroyltriglutamate--homocysteine methyltransferase: J0X25_00940, J0X25_00945.
D-Glycerate <=> 2-Phospho-D-glycerate. D-Glycerate + ATP <=> 2-Phospho-D-glycerate + ADP (R08572, EC 2.7.1.165). Catalysed by glycerate 2-kinase: J0X25_00675.
2-Phospho-D-glycerate <=> Phosphoenolpyruvate. 2-Phospho-D-glycerate <=> Phosphoenolpyruvate + H2O (R00658, EC 4.2.1.11). Catalysed by enolase 1/2/3: eno (J0X25_18690).
2-Phospho-D-glycerate <=> 3-Phospho-D-glycerate (R01518, EC 5.4.2.12). Catalysed by 2,3-bisphosphoglycerate-independent phosphoglycerate mutase: gpmI (J0X25_10425).
Ammonia <=> L-Glutamine. L-Glutamine + H2O <=> L-Glutamate + Ammonia (R00256, EC 3.5.1.2, 6.3.5.5). Catalysed by carbamoyl-phosphate synthase large subunit: carB; carbamoyl-phosphate synthase small subunit: carA; phosphoribosylformylglycinamidine synthase subunit PurQ / glutaminase: purQ (J0X25_10600).
L-Proline <=> (S)-1-Pyrroline-5-carboxylate. L-Proline + Quinone <=> (S)-1-Pyrroline-5-carboxylate + Hydroquinone (R01253, EC 1.5.5.2). Catalysed by proline dehydrogenase: J0X25_01275.
ATP + Glycerol <=> ADP + sn-Glycerol 3-phosphate (R00847, EC 2.7.1.30). Catalysed by glycerol kinase: glpK (J0X25_01445).
Links D-Glyceraldehyde and D-Glycerate. D-Glyceraldehyde + NAD+ + H2O <=> D-Glycerate + NADH + H+ (R01752, EC 1.2.1.3). Catalysed by aldehyde dehydrogenase (NAD+): J0X25_02495, J0X25_04470, J0X25_12690, J0X25_16275.
Phosphatidylserine <=> Phosphatidylethanolamine. Phosphatidylserine <=> Phosphatidylethanolamine + CO2 (R02055, EC 4.1.1.65). Catalysed by phosphatidylserine decarboxylase: J0X25_20840.
ADP <=> ATP. ATP + NDP <=> ADP + Nucleoside triphosphate (R00331, EC 2.7.4.6). Catalysed by nucleoside-diphosphate kinase: ndk (J0X25_00090).
N-Methylputrescine <=> 1-Methylpyrrolinium. N-Methylputrescine + Oxygen + H+ <=> 1-Methylpyrrolinium + Hydrogen peroxide + Ammonia (R04027, EC 1.4.3.21). Catalysed by primary-amine oxidase: J0X25_09220.
sn-Glycerol 3-phosphate <=> Glycerone phosphate. sn-Glycerol 3-phosphate + FAD <=> Glycerone phosphate + FADH2 (R00848, EC 1.1.5.3). Catalysed by glycerol-3-phosphate dehydrogenase: glpA (J0X25_01440), J0X25_20695; glycerol-3-phosphate dehydrogenase subunit B: glpB (J0X25_01435); glycerol-3-phosphate dehydrogenase subunit C: J0X25_01430.
D-Fructose 1,6-bisphosphate <=> Glycerone phosphate + D-Glyceraldehyde 3-phosphate (R01068, EC 4.1.2.13). Catalysed by fructose-bisphosphate aldolase, class I: J0X25_12790; fructose-bisphosphate aldolase / 2-amino-3,7-dideoxy-D-threo-hept-6-ulosonate synthase: J0X25_11090.
D-Glyceraldehyde 3-phosphate <=> Glycerone phosphate (R01015, EC 5.3.1.1). Catalysed by triosephosphate isomerase (TIM): tpiA (J0X25_16230).
D-Glyceraldehyde 3-phosphate <=> 3-Phospho-D-glyceroyl phosphate. D-Glyceraldehyde 3-phosphate + Orthophosphate + NAD+ <=> 3-Phospho-D-glyceroyl phosphate + NADH + H+ (R01061, EC 1.2.1.59). Catalysed by glyceraldehyde-3-phosphate dehydrogenase (NAD(P)+) (phosphorylating): J0X25_07830.
D-Glyceraldehyde 3-phosphate <=> 3-Phospho-D-glyceroyl phosphate. D-Glyceraldehyde 3-phosphate + Orthophosphate + NADP+ <=> 3-Phospho-D-glyceroyl phosphate + NADPH + H+ (R01063, EC 1.2.1.59). Catalysed by glyceraldehyde-3-phosphate dehydrogenase (NAD(P)+) (phosphorylating): J0X25_07830.
D-Ribose 5-phosphate <=> 5-Phospho-alpha-D-ribose 1-diphosphate. ATP + D-Ribose 5-phosphate <=> AMP + 5-Phospho-alpha-D-ribose 1-diphosphate (R01049, EC 2.7.6.1). Catalysed by ribose-phosphate pyrophosphokinase: J0X25_06945.
D-Ribose 5-phosphate <=> D-Ribulose 5-phosphate (R01056, EC 5.3.1.6). Catalysed by ribose 5-phosphate isomerase A: rpiA (J0X25_06540).
D-Fructose 6-phosphate <=> D-Fructose 1,6-bisphosphate. D-Fructose 1,6-bisphosphate + H2O <=> D-Fructose 6-phosphate + Orthophosphate (R00762, EC 3.1.3.11). Catalysed by fructose-1,6-bisphosphatase I: J0X25_12785.
L-Aspartate 4-semialdehyde + 6-Deoxy-5-ketofructose 1-phosphate <=> 2-Amino-3,7-dideoxy-D-threo-hept-6-ulosonic acid. L-Aspartate 4-semialdehyde + 6-Deoxy-5-ketofructose 1-phosphate <=> 2-Amino-3,7-dideoxy-D-threo-hept-6-ulosonic acid + Hydroxypyruvaldehyde phosphate (R08568, EC 2.2.1.10). Catalysed by fructose-bisphosphate aldolase / 2-amino-3,7-dideoxy-D-threo-hept-6-ulosonate synthase: J0X25_11090.
2-Amino-3,7-dideoxy-D-threo-hept-6-ulosonic acid <=> 3-Dehydroquinate. 2-Amino-3,7-dideoxy-D-threo-hept-6-ulosonic acid + H2O + NAD+ <=> 3-Dehydroquinate + Ammonia + NADH + H+ (R08569, EC 1.4.1.24). Catalysed by 3-dehydroquinate synthase II: J0X25_11125.
2-Oxoadipate <=> Glutaryl-CoA. 2-Oxoadipate + CoA + NAD+ <=> Glutaryl-CoA + CO2 + NADH + H+ (R01933, EC 1.2.1.-). Catalysed by dihydrolipoyl dehydrogenase: lpdA.
Glutaryl-CoA <=> Crotonoyl-CoA. Glutaryl-CoA + Electron-transferring flavoprotein <=> Crotonoyl-CoA + Reduced electron-transferring flavoprotein + CO2 (R02488, EC 1.3.8.6). Catalysed by glutaryl-CoA dehydrogenase: J0X25_09895.
Indole <=> L-Tryptophan. L-Serine + Indole <=> L-Tryptophan + H2O (R00674, EC 4.2.1.20). Catalysed by tryptophan synthase alpha chain: trpA; tryptophan synthase beta chain: trpB.
L-Arginine <=> Urea + L-Ornithine. L-Arginine + H2O <=> L-Ornithine + Urea (R00551, EC 3.5.3.1). Catalysed by arginase: rocF (J0X25_17815).
L-Arginine <=> Agmatine. L-Arginine <=> Agmatine + CO2 (R00566, EC 4.1.1.19). Catalysed by arginine decarboxylase: J0X25_04595.
Agmatine <=> Putrescine. Agmatine + H2O <=> Putrescine + Urea (R01157, EC 3.5.3.11). Catalysed by agmatinase: speB (J0X25_03875).
Propanoyl-CoA <=> (S)-Methylmalonyl-CoA. ATP + Propanoyl-CoA + HCO3- <=> ADP + Orthophosphate + (S)-Methylmalonyl-CoA (R01859, EC 6.4.1.3). Catalysed by acetyl-CoA/propionyl-CoA/long-chain acyl-CoA carboxylase, biotin carboxylase, biotin carboxyl carrier protein: J0X25_15420; acetyl-CoA/propionyl-CoA carboxylase carboxyl transferase subunit: J0X25_15450; acetyl-CoA/propionyl-CoA carboxylase, PccX subunit: J0X25_15445.
Prephenate <=> 3-(4-Hydroxyphenyl)pyruvate. Prephenate + NAD+ <=> 3-(4-Hydroxyphenyl)pyruvate + CO2 + NADH + H+ (R01728, EC 1.3.1.12). Catalysed by prephenate dehydrogenase: J0X25_14015.
Isocitrate <=> Oxalosuccinate. Isocitrate + NADP+ <=> Oxalosuccinate + NADPH + H+ (R01899, EC 1.1.1.42). Catalysed by isocitrate dehydrogenase: icd (J0X25_10125).
Oxalosuccinate <=> 2-Oxoglutarate. Oxalosuccinate <=> 2-Oxoglutarate + CO2 (R00268, EC 1.1.1.42). Catalysed by isocitrate dehydrogenase: icd.
(S)-Malate <=> Fumarate. (S)-Malate <=> Fumarate + H2O (R01082, EC 4.2.1.2). Catalysed by fumarate hydratase, class II: J0X25_15795.
D-Glucose 1-phosphate <=> alpha-D-Glucose 6-phosphate (R00959, EC 5.4.2.2). Catalysed by phosphomannomutase / phosphoglucomutase: glmM.
alpha-D-Glucose 6-phosphate <=> beta-D-Glucose 6-phosphate (R02739, EC 5.3.1.9). Catalysed by glucose-6-phosphate isomerase: J0X25_10955.
6-Phospho-D-gluconate <=> D-Ribulose 5-phosphate. 6-Phospho-D-gluconate + NADP+ <=> D-Ribulose 5-phosphate + CO2 + NADPH + H+ (R01528, EC 1.1.1.44). Catalysed by 6-phosphogluconate dehydrogenase: gnd (J0X25_04640).
6-Phospho-D-gluconate <=> D-Ribulose 5-phosphate. 6-Phospho-D-gluconate + NAD+ <=> D-Ribulose 5-phosphate + CO2 + NADH + H+ (R10221, EC 1.1.1.343). Catalysed by 6-phosphogluconate dehydrogenase: gnd.
beta-D-Glucose 6-phosphate <=> D-Glucono-1,5-lactone 6-phosphate. beta-D-Glucose 6-phosphate + NAD+ <=> D-Glucono-1,5-lactone 6-phosphate + NADH + H+ (R10907, EC 1.1.1.388). Catalysed by NAD+ dependent glucose-6-phosphate dehydrogenase: J0X25_08735.
alpha-D-Glucose 6-phosphate <=> beta-D-Fructose 6-phosphate (R02740, EC 5.3.1.9). Catalysed by glucose-6-phosphate isomerase: J0X25_10955.
alpha-D-Glucose 6-phosphate <=> D-Fructose 6-phosphate (R13199, EC 5.3.1.9). Catalysed by glucose-6-phosphate isomerase: J0X25_10955.
D-Glucose 1-phosphate <=> D-Glucose 6-phosphate (R08639, EC 5.4.2.2). Catalysed by phosphomannomutase / phosphoglucomutase: glmM.
D-Glucose 6-phosphate <=> D-Glucose. ATP + D-Glucose <=> ADP + D-Glucose 6-phosphate (R00299, EC 2.7.1.2). Catalysed by glucokinase: J0X25_03035.
D-Glucose <=> D-Glucono-1,5-lactone. D-Glucose + Quinone <=> D-Glucono-1,5-lactone + Hydroquinone (R00305, EC 1.1.5.9). Catalysed by glucose dehydrogenase: J0X25_02820.
D-Glucose 6-phosphate <=> D-Fructose 6-phosphate (R00771, EC 5.3.1.9). Catalysed by glucose-6-phosphate isomerase: J0X25_10955.
1D-myo-Inositol 3-phosphate <=> myo-Inositol. 1D-myo-Inositol 3-phosphate + H2O <=> myo-Inositol + Orthophosphate (R01187, EC 3.1.3.25). Catalysed by myo-inositol-1(or 4)-monophosphatase: J0X25_16990, J0X25_19480.
myo-Inositol <=> 2,4,6/3,5-Pentahydroxycyclohexanone. myo-Inositol + NAD+ <=> 2,4,6/3,5-Pentahydroxycyclohexanone + NADH + H+ (R01183, EC 1.1.1.18). Catalysed by myo-inositol 2-dehydrogenase / D-chiro-inositol 1-dehydrogenase: J0X25_20935.
L-Homoserine <=> O-Succinyl-L-homoserine. Succinyl-CoA + L-Homoserine <=> CoA + O-Succinyl-L-homoserine (R01777, EC 2.3.1.46). Catalysed by homoserine O-acetyltransferase/O-succinyltransferase: metX (J0X25_06860).
Succinate <=> Succinyl-CoA. ATP + Succinate + CoA <=> ADP + Orthophosphate + Succinyl-CoA (R00405, EC 6.2.1.5). Catalysed by succinyl-CoA synthetase alpha subunit: sucD (J0X25_16370); succinyl-CoA synthetase beta subunit: sucC (J0X25_16365).
Succinate <=> Fumarate. Quinone + Succinate <=> Hydroquinone + Fumarate (R02164, EC 1.3.5.1). Catalysed by succinate dehydrogenase flavoprotein subunit: J0X25_11735; succinate dehydrogenase iron-sulfur subunit: J0X25_11730; succinate dehydrogenase cytochrome b subunit: sdhC (J0X25_11720); succinate dehydrogenase membrane anchor subunit: J0X25_11725.
L-Threonine <=> Glycine. L-Threonine <=> Glycine + Acetaldehyde (R00751, EC 4.1.2.48). Catalysed by threonine aldolase: J0X25_07820.
L-Threonine <=> 2-Oxobutanoate. L-Threonine <=> 2-Oxobutanoate + Ammonia (R00996, EC 4.3.1.19). Catalysed by threonine dehydratase: ilvA.
beta-Citronellol <=> (R)-(+)-Citronellal. beta-Citronellol + NAD+ <=> (R)-(+)-Citronellal + NADH + H+ (R10125, EC 1.1.1.-). Catalysed by citronellol/citronellal dehydrogenase: J0X25_02665.
Penicillin <=> 6-Aminopenicillanate. Penicillin + H2O <=> Carboxylate + 6-Aminopenicillanate (R02170, EC 3.5.1.11). Catalysed by penicillin G amidase: J0X25_14595.
Fe-coproporphyrin III <=> Coproporphyrin III. Fe-coproporphyrin III + 2 H+ <=> Coproporphyrin III + Fe2+ (R11329, EC 4.99.1.9). Catalysed by protoporphyrin/coproporphyrin ferrochelatase: hemH.
Cadaverine <=> 5-Aminopentanal. Cadaverine + H2O + Oxygen <=> 5-Aminopentanal + Ammonia + Hydrogen peroxide (R06740, EC 1.4.3.21). Catalysed by primary-amine oxidase: J0X25_09220.
AMP <=> ADP. ATP + AMP <=> 2 ADP (R00127, EC 2.7.4.3). Catalysed by adenylate kinase: J0X25_17735; adenylate kinase: J0X25_16215.
IMP <=> 1-(5'-Phosphoribosyl)-5-formamido-4-imidazolecarboxamide. IMP + H2O <=> 1-(5'-Phosphoribosyl)-5-formamido-4-imidazolecarboxamide (R01127, EC 3.5.4.10). Catalysed by IMP cyclohydrolase: J0X25_06465.
IMP <=> Xanthosine 5'-phosphate. IMP + NAD+ + H2O <=> Xanthosine 5'-phosphate + NADH + H+ (R01130, EC 1.1.1.205). Catalysed by IMP dehydrogenase: J0X25_03160, guaB (J0X25_16565).
Xanthosine 5'-phosphate <=> Xanthosine. Xanthosine 5'-phosphate + H2O <=> Xanthosine + Orthophosphate (R02719, EC 3.1.3.5). Catalysed by 5'/3'-nucleotidase: surE (J0X25_14005), surE (J0X25_14235).
L-Asparagine <=> L-Aspartate. L-Asparagine + H2O <=> L-Aspartate + Ammonia (R00485, EC 3.5.1.1). Catalysed by L-asparaginase: J0X25_07440; L-asparaginase / beta-aspartyl-peptidase: J0X25_10135.
L-Asparagine <=> L-Aspartate. ATP + L-Aspartate + L-Glutamine + H2O <=> AMP + Diphosphate + L-Asparagine + L-Glutamate (R00578, EC 6.3.5.4). Catalysed by asparagine synthase (glutamine-hydrolysing): asnB (J0X25_07720), J0X25_15520.
N-Acetylornithine <=> L-Ornithine. N-Acetylornithine + H2O <=> Acetate + L-Ornithine (R00669, EC 3.5.1.16). Catalysed by acetylornithine deacetylase: J0X25_05305, J0X25_14300.
Ethanol <=> Acetaldehyde. Ethanol + NAD+ <=> Acetaldehyde + NADH + H+ (R00754, EC 1.1.1.1). Catalysed by alcohol dehydrogenase: J0X25_01125, J0X25_02490, J0X25_07470, J0X25_18305.
5-Phosphoribosylamine <=> 5-Phospho-alpha-D-ribose 1-diphosphate. 5-Phosphoribosylamine + Diphosphate + L-Glutamate <=> L-Glutamine + 5-Phospho-alpha-D-ribose 1-diphosphate + H2O (R01072, EC 2.4.2.14). Catalysed by amidophosphoribosyltransferase: purF (J0X25_01510).
L-Leucine <=> 4-Methyl-2-oxopentanoate. L-Leucine + H2O + NAD+ <=> 4-Methyl-2-oxopentanoate + Ammonia + NADH + H+ (R01088, EC 1.4.1.9). Catalysed by leucine dehydrogenase: J0X25_15000.
L-Leucine <=> 4-Methyl-2-oxopentanoate. L-Leucine + 2-Oxoglutarate <=> 4-Methyl-2-oxopentanoate + L-Glutamate (R01090, EC 2.6.1.42). Catalysed by branched-chain amino acid aminotransferase: J0X25_01655, J0X25_13690.
Butanoyl-CoA <=> Crotonoyl-CoA. Butanoyl-CoA + FAD <=> FADH2 + Crotonoyl-CoA (R01175, EC 1.3.8.7). Catalysed by acyl-CoA dehydrogenase: J0X25_02715, J0X25_06645, J0X25_11775, J0X25_18115, J0X25_18225, J0X25_18970, J0X25_19030, J0X25_19040, J0X25_19115.
beta-D-Glucose <=> beta-D-Glucose 6-phosphate. ATP + beta-D-Glucose <=> ADP + beta-D-Glucose 6-phosphate (R01600, EC 2.7.1.2). Catalysed by glucokinase: J0X25_03035.
alpha-D-Glucose <=> alpha-D-Glucose 6-phosphate. ATP + alpha-D-Glucose <=> ADP + alpha-D-Glucose 6-phosphate (R01786, EC 2.7.1.2). Catalysed by glucokinase: J0X25_03035.
(R,R)-Butane-2,3-diol <=> (R)-Acetoin. (R,R)-Butane-2,3-diol + NAD+ <=> (R)-Acetoin + NADH + H+ (R02946, EC 1.1.1.4). Catalysed by (R,R)-butanediol dehydrogenase / meso-butanediol dehydrogenase / diacetyl reductase: J0X25_19195.
(S)-3-Hydroxybutanoyl-CoA <=> Crotonoyl-CoA. (S)-3-Hydroxybutanoyl-CoA <=> Crotonoyl-CoA + H2O (R03026, EC 4.2.1.150). Catalysed by short-chain-enoyl-CoA hydratase: J0X25_00935, J0X25_13385, J0X25_18210, J0X25_19015, J0X25_20675.
(S)-2-Methylbutanoyl-CoA <=> 2-Methylbut-2-enoyl-CoA. (S)-2-Methylbutanoyl-CoA + Acceptor <=> 2-Methylbut-2-enoyl-CoA + Reduced acceptor (R03172, EC 1.3.8.7). Catalysed by acyl-CoA dehydrogenase: J0X25_02715, J0X25_06645, J0X25_11775, J0X25_18115, J0X25_18225, J0X25_18970, J0X25_19030, J0X25_19040, J0X25_19115.
5-Phosphoribosylamine <=> 5'-Phosphoribosylglycinamide. ATP + 5-Phosphoribosylamine + Glycine <=> ADP + Orthophosphate + 5'-Phosphoribosylglycinamide (R04144, EC 6.3.4.13). Catalysed by phosphoribosylamine---glycine ligase: purD (J0X25_15230).
5'-Phosphoribosylglycinamide <=> 5'-Phosphoribosyl-N-formylglycinamide. 10-Formyltetrahydrofolate + 5'-Phosphoribosylglycinamide <=> Tetrahydrofolate + 5'-Phosphoribosyl-N-formylglycinamide (R04325, EC 2.1.2.2). Catalysed by phosphoribosylglycinamide/phosphoribosylaminoimidazolecarboxamide formyltransferase: purH (J0X25_11315).
5'-Phosphoribosyl-N-formylglycinamide <=> 2-(Formamido)-N1-(5'-phosphoribosyl)acetamidine. ATP + 5'-Phosphoribosyl-N-formylglycinamide + L-Glutamine + H2O <=> ADP + Orthophosphate + 2-(Formamido)-N1-(5'-phosphoribosyl)acetamidine + L-Glutamate (R04463, EC 6.3.5.3). Catalysed by phosphoribosylformylglycinamidine synthase subunit PurS: purS (J0X25_10595); phosphoribosylformylglycinamidine synthase subunit PurQ / glutaminase: purQ; phosphoribosylformylglycinamidine synthase subunit PurL: purL (J0X25_14545).
2-(Formamido)-N1-(5'-phosphoribosyl)acetamidine <=> Aminoimidazole ribotide. ATP + 2-(Formamido)-N1-(5'-phosphoribosyl)acetamidine <=> ADP + Orthophosphate + Aminoimidazole ribotide (R04208, EC 6.3.3.1). Catalysed by phosphoribosylformylglycinamidine cyclo-ligase: purM (J0X25_14965).
Aminoimidazole ribotide <=> 5-Carboxyamino-1-(5-phospho-D-ribosyl)imidazole. ATP + Aminoimidazole ribotide + HCO3- <=> ADP + Orthophosphate + 5-Carboxyamino-1-(5-phospho-D-ribosyl)imidazole (R07404, EC 6.3.4.18). Catalysed by 5-(carboxyamino)imidazole ribonucleotide synthase: J0X25_12975.
5-Carboxyamino-1-(5-phospho-D-ribosyl)imidazole <=> 1-(5-Phospho-D-ribosyl)-5-amino-4-imidazolecarboxylate (R07405, EC 5.4.99.18). Catalysed by 5-(carboxyamino)imidazole ribonucleotide mutase: J0X25_12980.
1-(5-Phospho-D-ribosyl)-5-amino-4-imidazolecarboxylate <=> 1-(5'-Phosphoribosyl)-5-amino-4-(N-succinocarboxamide)-imidazole. ATP + 1-(5-Phospho-D-ribosyl)-5-amino-4-imidazolecarboxylate + L-Aspartate <=> ADP + Orthophosphate + 1-(5'-Phosphoribosyl)-5-amino-4-(N-succinocarboxamide)-imidazole (R04591, EC 6.3.2.6). Catalysed by phosphoribosylaminoimidazole-succinocarboxamide synthase: J0X25_10565.
1-(5'-Phosphoribosyl)-5-amino-4-(N-succinocarboxamide)-imidazole <=> 1-(5'-Phosphoribosyl)-5-amino-4-imidazolecarboxamide. 1-(5'-Phosphoribosyl)-5-amino-4-(N-succinocarboxamide)-imidazole <=> Fumarate + 1-(5'-Phosphoribosyl)-5-amino-4-imidazolecarboxamide (R04559, EC 4.3.2.2). Catalysed by adenylosuccinate lyase: purB (J0X25_11310).
1-(5'-Phosphoribosyl)-5-amino-4-imidazolecarboxamide <=> 1-(5'-Phosphoribosyl)-5-formamido-4-imidazolecarboxamide. 10-Formyltetrahydrofolate + 1-(5'-Phosphoribosyl)-5-amino-4-imidazolecarboxamide <=> Tetrahydrofolate + 1-(5'-Phosphoribosyl)-5-formamido-4-imidazolecarboxamide (R04560, EC 2.1.2.3). Catalysed by phosphoribosylglycinamide/phosphoribosylaminoimidazolecarboxamide formyltransferase: purH.
meso-2,3-Butanediol <=> (S)-Acetoin. meso-2,3-Butanediol + NAD+ <=> (S)-Acetoin + NADH + H+ (R10504, EC 1.1.1.-). Catalysed by (R,R)-butanediol dehydrogenase / meso-butanediol dehydrogenase / diacetyl reductase: J0X25_19195.
Very-long-chain acyl-CoA <=> Very-long-chain alpha-carboxyacyl-CoA. ATP + Very-long-chain acyl-CoA + HCO3- <=> ADP + Orthophosphate + Very-long-chain alpha-carboxyacyl-CoA (R13256, EC 6.4.1.-). Catalysed by acetyl-CoA/propionyl-CoA/long-chain acyl-CoA carboxylase, biotin carboxylase, biotin carboxyl carrier protein: J0X25_15420.
D-Fructose <=> D-Fructose 6-phosphate. ATP + D-Fructose <=> ADP + D-Fructose 6-phosphate (R00760, EC 2.7.1.4). Catalysed by fructokinase: J0X25_14935.
UDP-glucose <=> alpha,alpha'-Trehalose 6-phosphate. UDP-glucose + alpha-D-Glucose 6-phosphate <=> UDP + alpha,alpha'-Trehalose 6-phosphate (R02737, EC 2.4.1.15). Catalysed by trehalose 6-phosphate synthase: J0X25_20775.
alpha,alpha'-Trehalose 6-phosphate <=> alpha,alpha-Trehalose. alpha,alpha'-Trehalose 6-phosphate + H2O <=> alpha,alpha-Trehalose + Orthophosphate (R02778, EC 3.1.3.12). Catalysed by trehalose 6-phosphate phosphatase: otsB (J0X25_20770).
Prephytoene diphosphate <=> all-trans-Phytoene + Diphosphate (R07270, EC 2.5.1.32). Catalysed by 15-cis-phytoene synthase: J0X25_02290.
Enzyme N6-(dihydrolipoyl)lysine + NAD+ <=> Enzyme N6-(lipoyl)lysine + NADH + H+ (R07618, EC 1.8.1.4). Catalysed by dihydrolipoyl dehydrogenase: lpdA.

[Other genes on the map]
J0X25_08125: acetylglutamate/acetylaminoadipate kinase [K05828; EC 2.7.2.17, 2.7.2.19]
argC (J0X25_08130): N-acetyl-gamma-glutamyl-phosphate reductase [K05829; EC 1.2.1.103, 1.2.1.106]
J0X25_08120: aminotransferase class III-fold pyridoxal phosphate-dependent enzyme [K05830; EC 2.6.1.118, 2.6.1.124]
J0X25_02280: TIGR00300 family protein [K28013; EC 4.3.1.12]

[Modules complete in this genome]
Valine/isoleucine biosynthesis, pyruvate => valine / 2-oxobutanoate => isoleucine (M00019)
Cysteine biosynthesis, serine => cysteine (M00021)
Tryptophan biosynthesis, chorismate => tryptophan (M00023)
C10-C20 isoprenoid biosynthesis, bacteria (M00364)
C10-C20 isoprenoid biosynthesis, archaea (M00365)
Histidine biosynthesis, PRPP => histidine (M00026)
Threonine biosynthesis, aspartate => homoserine => threonine (M00018)
Leucine biosynthesis, 2-oxoisovalerate => 2-oxoisocaproate (M00432)
C5 isoprenoid biosynthesis, mevalonate pathway, archaea (M00849)
Bacterioruberin biosynthesis, archaea, lycopene => bacterioruberin (M01041)

[Related pathways]
Glycolysis / Gluconeogenesis; Citrate cycle (TCA cycle); Pentose phosphate pathway; Ascorbate and aldarate metabolism; Steroid biosynthesis; Ubiquinone and other terpenoid-quinone biosynthesis; Arginine biosynthesis; Purine metabolism; Alanine, aspartate and glutamate metabolism; Glycine, serine and threonine metabolism; Monobactam biosynthesis; Cysteine and methionine metabolism; Valine, leucine and isoleucine degradation; Valine, leucine and isoleucine biosynthesis; Lysine biosynthesis; Histidine metabolism; Tryptophan metabolism; Phenylalanine, tyrosine and tryptophan biosynthesis; Novobiocin biosynthesis; Cyanoamino acid metabolism; Starch and sucrose metabolism; Streptomycin biosynthesis; Glycerophospholipid metabolism; alpha-Linolenic acid metabolism; Glyoxylate and dicarboxylate metabolism; Butanoate metabolism; Riboflavin metabolism; Pantothenate and CoA biosynthesis; Porphyrin metabolism; Terpenoid backbone biosynthesis; Carotenoid biosynthesis; Sesquiterpenoid and triterpenoid biosynthesis; Biosynthesis of various plant secondary metabolites; Biosynthesis of enediyne antibiotics
